One subsystem of NP_bin_63_pep (JianfengLiu1/Biohydrogen_GEMs_iMeta), a genome-scale metabolic model of an organism or community that the file does not name: 4 reactions and 1 gene.
The model file names no subsystems; reactions are grouped by the subsystem or pathway that their identifiers have in BiGG, VMH, KEGG or MetaCyc, so a group may be only a fragment of its pathway.

- CoA + 4 H+ + O-Succinylbenzoyl-CoA ⇌ Benzoyl-CoA + Succinyl-CoA in the cytosol. Benzoylsuccinyl-CoA thiolase, no gene assigned.
- Benzoate + 4 H+ + Succinyl-CoA ⇌ Benzoyl-CoA + Succinate in the cytosol. Succinyl:benzoate CoA transferase, no gene assigned.
- Benzaldehyde + H2O + NAD+ ⇌ Benzoate + 2 H+ + NADH in the cytosol. Benzaldehyde dehydrogenase (EC 1.2.1.28, 1.2.1.29), encoded by NP_bin_63_GM001400.
- 4-Hydroxybenzaldehyde + H2O + NAD+ ⇌ 4-Hydroxybenzoate + 2 H+ + NADH in the cytosol. 4-hydroxybenzaldehyde dehydrogenase (EC 1.2.1.28, 1.2.1.64), encoded by NP_bin_63_GM001400.

Subsystem: Aromatic Compound degradation